One subsystem of AGORA2 Escherichia coli 2845350, a genome-scale metabolic model of Escherichia coli 2845350, version 2.01: 5 reactions and 2 genes.

reaction | equation | compartment | EC | gene rule | PMID
GD1b synthase | CMP-N-acetyl-beta-neuraminate(2-) + ganglioside GM1 <-> CMP + GD1b + H+ | cytosol | - | EC2845350_RS02910 | -
GD2 synthase | N-Acetyl-D-galactosaminyl-1,4-beta-N-acetylneuraminyl-2,3-alpha-D- galactosyl-1,4-beta-D-glucosylceramide + CMP-N-acetyl-beta-neuraminate(2-) <-> CMP + GD2 + H+ | cytosol | - | EC2845350_RS02910 | -
GQ1 synthase | CMP-N-acetyl-beta-neuraminate(2-) + GT1a <-> CMP + GQ1 + H+ | cytosol | - | EC2845350_RS02910 | -
GT1b synthase | CMP-N-acetyl-beta-neuraminate(2-) + N-acetylneuraminosyl-D-galactosyl-N-acetyl-D-galactosaminyl-(N-acetylneuraminosyl)-D-galactosyl-D-glucosylceramide dianion <-> CMP + GT1b + H+ | cytosol | - | EC2845350_RS02910 | -
Sialidase, Cytosol (Neu2) | GT1b + H2O -> N-acetylneuraminate + GD1b | cytosol | - | WP_000871504.1 | -

Genes: EC2845350_RS02910, WP_000871504.1

Subsystem: O-glycan degradation